alpha_day_RS_DM (Subasree514/Flux_Simulations): L-proline biosynthesis II (from arginine)
Organism: an organism or community that the file does not name
5 reactions.

1. ORNITHINE-GLU-AMINOTRANSFORASE-RXN:Ornithine--oxo-acid aminotransferase (ORNITHINE_GLU_AMINOTRANSFORASE_RXN_m), EC 2.6.1.13
   2-KETOGLUTARATE + L-ORNITHINE <=> L-Glutamate + L GLUTAMATE GAMMA SEMIALDEHYDE  (mitochondrion)

2. SPONTPRO-RXN:NIL (SPONTPRO_RXN_m)
   L GLUTAMATE GAMMA SEMIALDEHYDE <=> L-DELTA-PYRROLINE_5-CARBOXYLATE + H+ + H2O  (mitochondrion)

3. SPONTPRO-RXN:NIL (SPONTPRO_RXN_c)
   L-GLUTAMATE-GAMMA-SEMIALDEHYDE_c <=> L-DELTA1-PYRROLINE-5-CARBOXYLATE_c + H2O  (cytoplasm)

4. PYRROLINECARBREDUCT-RXN:Pyrroline-5-carboxylate reductase (PYRROLINECARBREDUCT_RXN_NADP_c), EC 1.5.1.2
   L-DELTA1-PYRROLINE-5-CARBOXYLATE_c + NADPH + H+ => NADP + L-Proline  (cytoplasm)

5. PYRROLINECARBREDUCT-RXN:Pyrroline-5-carboxylate reductase (PYRROLINECARBREDUCT_RXN_NAD_c), EC 1.5.1.2
   L-DELTA1-PYRROLINE-5-CARBOXYLATE_c + NADH + H+ => NAD + L-Proline  (cytoplasm)